# Cardiolipin Biosynthesis CL(18:0/18:4(6Z,9Z,12Z,15Z)/18:2(9Z,12Z)/20:2(11Z,14Z)) (SMP0212870)

Organism: Homo sapiens
Category: Metabolite Pathway / Metabolic

## Summary
Cardiolipin (CL) is an important component of the inner mitochondrial membrane where it constitutes about 20% of the total lipid composition. It is essential for the optimal function of numerous enzymes that are involved in mitochondrial energy metabolism (Wikipedia). Cardiolipin biosynthesis occurs mainly in the mitochondria, but there also exists an alternative synthesis route for CDP-diacylglycerol that takes place in the endoplasmic reticulum. This second route may supplement this pathway. All membrane-localized enzymes are coloured dark green in the image. First, dihydroxyacetone phosphate (or glycerone phosphate) from glycolysis is used by the cytosolic enzyme glycerol-3-phosphate dehydrogenase [NAD(+)] to synthesize sn-glycerol 3-phosphate. Second, the mitochondrial outer membrane enzyme glycerol-3-phosphate acyltransferase esterifies an acyl-group to the sn-1 position of sn-glycerol 3-phosphate to form 1-acyl-sn-glycerol 3-phosphate (lysophosphatidic acid or LPA). Third, the enzyme 1-acyl-sn-glycerol-3-phosphate acyltransferase converts LPA into phosphatidic acid (PA or 1,2-diacyl-sn-glycerol 3-phosphate) by esterifying an acyl-group to the sn-2 position of the glycerol backbone. PA is then transferred to the inner mitochondrial membrane to continue cardiolipin synthesis. Fourth, magnesium-dependent phosphatidate cytidylyltransferase catalyzes the conversion of PA into CDP-diacylglycerol. Fifth, CDP-diacylglycerol--glycerol-3-phosphate 3-phosphatidyltransferase synthesizes phosphatidylglycerophosphate (PGP). Sixth, phosphatidylglycerophosphatase and protein-tyrosine phosphatase dephosphorylates PGP to form phosphatidylglycerol (PG). Last, cardiolipin synthase catalyzes the synthesis of cardiolipin by transferring a phosphatidyl group from a second CDP-diacylglycerol to PG. It requires a divalent metal cation cofactor.

## Proteins
Glycerol-3-phosphate dehydrogenase [NAD(+)], cytoplasmic (GPD1, P21695); 1-Acyl-sn-glycerol-3-phosphate acyltransferase epsilon (AGPAT5, Q9NUQ2); Phosphatidate cytidylyltransferase 2 (CDS2, O95674); CDP-diacylglycerol--glycerol-3-phosphate 3-phosphatidyltransferase, mitochondrial (PGS1, Q32NB8); Phosphatidylglycerophosphatase and protein-tyrosine phosphatase 1 (PTPMT1, Q8WUK0); Cardiolipin synthase (CRLS1, Q9UJA2); Glycerol-3-phosphate acyltransferase

## Genes in the diagram
GPAM

## Metabolites
Coenzyme A; Cytidine monophosphate; Cytidine triphosphate; Dihydroxyacetone phosphate; Glycerol 3-phosphate; Heptadecanoyl-CoA; Hydrogen Ion; LysoPA(18:0/0:0); NAD; NADH; PA(18:0/18:4(6Z,9Z,12Z,15Z)); PG(16:0/16:0); Phosphate; Pyrophosphate; Stearidonoyl-CoA; Water

## Reactions among these elements
1. Dihydroxyacetone phosphate + NADH => Glycerol 3-phosphate + NAD; catalyst: Glycerol-3-phosphate dehydrogenase [NAD(+)], cytoplasmic (GPD1)
2. LysoPA(18:0/0:0) + Stearidonoyl-CoA => Coenzyme A + PA(18:0/18:4(6Z,9Z,12Z,15Z)); catalyst: 1-Acyl-sn-glycerol-3-phosphate acyltransferase epsilon

## References
PMID 16678169, PMID 21173190, PMID 22409430, PMID 18238778, PMID 16460752, PMID 24549054, PMID 7772607, PMID 14702039, PMID 17974005